Pathway: Nitrogen cycle - Spiractinospora alimapuensis
KEGG pathway saiu01310
Organism: Spiractinospora alimapuensis (Prokaryotes > Bacteria > Actinomycetota > Spiractinospora)
Derived from the reference map by orthology, which does not show that the pathway is active here.
Class: Pathway map

## Reactions
Nitrate => Nitrite. Nitrite + Acceptor + H2O <=> Nitrate + Reduced acceptor (R00798, EC 1.7.99.-). Catalysed by nitrate reductase / nitrite oxidoreductase, beta subunit: narH (J4H86_14180); nitrate reductase gamma subunit: narI (J4H86_14190).
Nitrite => Ammonia. Ammonia + 3 NAD+ + 2 H2O <=> Nitrite + 3 NADH + 3 H+ (R00787, EC 1.7.1.15). Catalysed by nitrite reductase (NADH) small subunit: nirD (J4H86_01295).
Nitrate => Nitrite. Nitrate + Hydroquinone <=> Nitrite + Quinone + H2O (R09497, EC 1.7.5.1). Catalysed by nitrate reductase / nitrite oxidoreductase, beta subunit: narH; nitrate reductase gamma subunit: narI.
